AGORA2 Escherichia coli KTE24: Phenylalanine metabolism
Organism: Escherichia coli KTE24
28 reactions and 39 genes.

1. Cinnamate dioxygenase, EC 1.14.12.19, 1.14.12.-
   trans-Cinnamate + H+ + NADH + O2 → cis-3-(3-carboxyethenyl)-3,5-cyclohexadiene-1,2-diol + NAD+  (cytosol)
   Genes: WEG_RS07200

2. 2,3-dihydroxycinnamate dehydrogenase, EC 1.3.1.87
   cis-3-(3-carboxyethenyl)-3,5-cyclohexadiene-1,2-diol + NAD+ → 2,3-dihydroxicinnamic acid + H+ + NADH  (cytosol)
   Genes: WEG_RS07190

3. 3-deoxy-D-arabino-heptulosonate 7-phosphate synthetase, EC 4.1.2.15
   D-Erythrose 4-phosphate + H2O + Phosphoenolpyruvate → 2-Dehydro-3-deoxy-D-arabino-heptonate 7-phosphate + phosphate  (cytosol)
   Genes: (WEG_RS13255 or WEG_RS16610 or WEG_RS06905) and unknown genes

4. 3-dehydroquinate synthase, EC 4.2.3.4
   2-Dehydro-3-deoxy-D-arabino-heptonate 7-phosphate → 3-Dehydroquinate + phosphate  (cytosol)
   Genes: WEG_RS02740 or WP_000439850.1

5. 3-dehydroquinate dehydratase, irreversible, EC 4.2.1.10
   3-Dehydroquinate → 3-Dehydroshikimate + H2O  (cytosol)
   Genes: WEG_RS16690

6. shikimate dehydrogenase, EC 1.1.1.25
   3-Dehydroshikimate + H+ + NADPH ⇌ NADP+ + Shikimate  (cytosol)
   Genes: WEG_RS03185 or WEG_RS16695 or (WP_000610344.1 or WP_000038461.1) or WEG_RS21540 or WP_000451225.1 or WP_016234405.1

7. shikimate:NAD+ 3-oxidoreductase
   NAD+ + Shikimate ⇌ 3-Dehydroshikimate + H+ + NADH  (cytosol)
   Genes: WP_016234405.1

8. shikimate kinase, EC 2.7.1.71
   ATP + Shikimate → ADP + H+ + Shikimate 5-phosphate  (cytosol)
   Genes: 1169343.3.2324_3.peg or 1169343.3.4221_1.peg

9. 3-phosphoshikimate 1-carboxyvinyltransferase, EC 2.5.1.19
   Phosphoenolpyruvate + Shikimate 5-phosphate ⇌ 5-O-(1-Carboxyvinyl)-3-phosphoshikimate + phosphate  (cytosol)
   Genes: 1169343.3.2814.peg

10. chorismate synthase, EC 4.2.3.5
   5-O-(1-Carboxyvinyl)-3-phosphoshikimate → chorismate + phosphate  (cytosol)
   Genes: 1169343.3.3066_9.peg

11. chorismate mutase, EC 5.4.99.5
   chorismate → Prephenate  (cytosol)
   Genes: 1169343.3.3326_10_13.peg or 1169343.3.3327_10_23.peg

12. L-arogenate aminotransferase
   L-Arogenate + 2-Oxoglutarate ⇌ L-glutamate + Prephenate  (cytosol)
   Genes: WEG_RS04220 or WP_032142886.1

13. Phenylalanine Transaminase, EC 2.6.1.1, 2.6.1.42, 2.6.1.5, 2.6.1.57, 2.6.1.58, 2.6.1.9
   2-Oxoglutarate + L-phenylalanine ⇌ L-glutamate + keto-phenylpyruvate  (cytosol)
   Genes: 1169343.3.1649_20.peg or 1169343.3.2793_21.peg or 1169343.3.3392_21.peg or 1169343.3.4590_21.peg or 1169343.3.5074_16.peg or 1169343.3.962_21.peg

14. Phenylpyruvate:Oxygen Oxidoreductase (Hydroxylating, Decarboxylating), EC 1.13.11.27
   O2 + keto-phenylpyruvate → 2-Hydroxyphenylacetate + CO2  (cytosol)
   Genes: WEG_RS24590 or WEG_RS24590

15. L-arogenate:2-oxoglutarate aminotransferase, EC 2.6.1.57
   L-Arogenate + Oxaloacetate ⇌ L-aspartate + Prephenate  (cytosol)
   Genes: 1169343.3.1649_20.peg or 1169343.3.2793_21.peg or 1169343.3.3392_21.peg or 1169343.3.4590_21.peg or 1169343.3.5074_16.peg or 1169343.3.962_21.peg

16. prephenate dehydratase, EC 4.2.1.51
   H+ + Prephenate → CO2 + H2O + keto-phenylpyruvate  (cytosol)
   Genes: 1169343.3.3326_10_13.peg

17. L-quinate:NADP+ 3-oxidoreductase
   NADP+ + Quinate ⇌ 3-Dehydroquinate + H+ + NADPH  (cytosol)
   Genes: WP_016234405.1

18. Quinate:NAD+ 5-oxidoreductase
   NAD+ + Quinate ⇌ 3-Dehydroquinate + H+ + NADH  (cytosol)
   Genes: WP_016234405.1

19. 2-hydroxy-6-ketonona-2,4-dienedioic acid hydrolase, EC 3.7.1.-
   H2O + 2-Hydroxy-6-oxonona-2,4-diene-1,9-dioate → H+ + 2-Oxopent-4-enoate + Succinate  (cytosol)
   Genes: WEG_RS11480

20. 2-oxopent-4-enoate hydratase, EC 4.2.1.80
   H2O + 2-Oxopent-4-enoate → 4-Hydroxy-2-oxopentanoate  (cytosol)
   Genes: WP_000160731.1 or WEG_RS11485

21. 4-hydroxy-2-oxopentanoate aldolase, EC 4.1.3.39
   4-Hydroxy-2-oxopentanoate → Acetaldehyde + Pyruvate  (cytosol)
   Genes: (WP_001013507.1 or WEG_RS11495) or (WP_001013507.1 or WEG_RS11495)

22. 2-hydroxy-6-ketononotrienedioate hydrolase, EC 3.7.1.14
   H2O + 2-hydroxy-6-ketononatrienedioate → Fumarate + H+ + 2-Oxopent-4-enoate  (cytosol)
   Genes: WEG_RS11480

23. Phenylacetate Coenzyme A Ligase, EC 6.2.1.30
   ATP + CoA + phenylacetate → AMP + phenylacetyl-CoA(4-) + Diphosphate  (cytosol)

24. predicted multicomponent oxygenase/reductase subunit for phenylacetic acid degradation, EC 1.14.13.149
   H2O + O2 + phenylacetyl-CoA(4-) → cis-dihydrodiol derivative of phenylacetyl-CoA  (cytosol)

25. Beta-ketoadipyl-CoA thiolase, EC 2.3.1.16
   CoA + cis-dihydrodiol derivative of phenylacetyl-CoA + H2O → Acetyl-CoA + 3-hydroxyadipyl-CoA  (cytosol)

26. L-Phenylalanine Carboxy-Lyase, EC 4.1.1.28, 4.1.1.53
   H+ + L-phenylalanine → CO2 + 2-phenylethanamine  (cytosol)
   Genes: WP_016234137.1 or WEG_RS21830

27. Phenylpropanoate Dioxygenase, EC 1.14.12.19
   H+ + NADH + O2 + Phenylpropanoate → cis-3-(3-carboxyethyl)-3,5-cyclohexadiene-1,2-diol + NAD+  (cytosol)
   Genes: WEG_RS07200 or (WEG_RS07195 and WEG_RS07185)

28. 2,3-dihydroxyphenylpropionate dehydrogenase, EC 1.3.1.87
   cis-3-(3-carboxyethyl)-3,5-cyclohexadiene-1,2-diol + NAD+ → 3-(2,3-Dihydroxyphenyl)propanoate + H+ + NADH  (cytosol)
   Genes: WEG_RS07190